Cardiolipin Biosynthesis CL(i-13:0/a-25:0/a-21:0/i-18:0) (SMP0056643, PW057561)

Organism: Homo sapiens
Category: Metabolite Pathway / Disease

Description
Cardiolipin (CL) is an important component of the inner mitochondrial membrane where it constitutes about 20% of the total lipid composition. It is essential for the optimal function of numerous enzymes that are involved in mitochondrial energy metabolism. (Wikipedia) Cardiolipin biosynthesis occurs mainly in the mitochondria, but there also exists an alternative synthesis route for CDP-diacylglycerol that takes place in the endoplasmic reticulum. This second route may supplement this pathway. All membrane-localized enzymes are coloured dark green in the image. First, dihydroxyacetone phosphate (or glycerone phosphate) from glycolysis is used by the cytosolic enzyme glycerol-3-phosphate dehydrogenase [NAD(+)] to synthesize sn-glycerol 3-phosphate. Second, the mitochondrial outer membrane enzyme glycerol-3-phosphate acyltransferase esterifies an acyl-group to the sn-1 position of sn-glycerol 3-phosphate to form 1-acyl-sn-glycerol 3-phosphate (lysophosphatidic acid or LPA). Third, the enzyme 1-acyl-sn-glycerol-3-phosphate acyltransferase converts LPA into phosphatidic acid (PA or 1,2-diacyl-sn-glycerol 3-phosphate) by esterifying an acyl-group to the sn-2 position of the glycerol backbone. PA is then transferred to the inner mitochondrial membrane to continue cardiolipin synthesis. Fourth, magnesium-dependent phosphatidate cytidylyltransferase catalyzes the conversion of PA into CDP-diacylglycerol. Fifth, CDP-diacylglycerol--glycerol-3-phosphate 3-phosphatidyltransferase synthesizes phosphatidylglycerophosphate (PGP). Sixth, phosphatidylglycerophosphatase and protein-tyrosine phosphatase dephosphorylates PGP to form phosphatidylglycerol (PG). Last, cardiolipin synthase catalyzes the synthesis of cardiolipin by transferring a phosphatidyl group from a second CDP-diacylglycerol to PG. It requires a divalent metal cation cofactor. Newly synthesized cardiolipins undergo remodeling, a process carried out by the enzyme tafazzin. A mutated tafazzin gene disrupts this post-synthetic remodeling and causes Barth syndrome (BTHS), an X-linked human disease (PMID: 16973164). BTHS patients seem to lack acyl specificity and consequently, many potential cardiolipin species can exist (PMID: 16226238).

Proteins
Phosphatidate cytidylyltransferase 2 (CDS2, O95674); Cardiolipin synthase (CRLS1, Q9UJA2); CDP-diacylglycerol--glycerol-3-phosphate 3-phosphatidyltransferase, mitochondrial (PGS1, Q32NB8); Glycerol-3-phosphate acyltransferase 1, mitochondrial (GPAM, Q9HCL2); Glycerol-3-phosphate dehydrogenase [NAD(+)], cytoplasmic (GPD1, P21695); Phosphatidylglycerophosphatase and protein-tyrosine phosphatase 1 (PTPMT1, Q8WUK0); 1-acyl-sn-glycerol-3-phosphate acyltransferase epsilon (AGPAT5, Q9NUQ2)

Metabolites
Anteisopentacosanoyl-CoA; CDP-DG(a-21:0/i-18:0); CDP-DG(i-13:0/a-25:0); CL(i-13:0/a-25:0/a-21:0/i-18:0); Coenzyme A; Cytidine monophosphate; Cytidine triphosphate; Dihydroxyacetone phosphate; Glycerol 3-phosphate; Hydrogen Ion; Isotridecanoyl-CoA; LPA(i-13:0/0:0); NAD; NADH; PA(i-13:0/a-25:0); PG(i-13:0/a-25:0); PGP(i-13:0/a-25:0); Phosphate; Pyrophosphate; Water

Reactions and transport
1. NADH + Dihydroxyacetone phosphate + Hydrogen Ion => NAD + Glycerol 3-phosphate; catalyst: Glycerol-3-phosphate dehydrogenase [NAD(+)], cytoplasmic (GPD1)
2. Isotridecanoyl-CoA + Glycerol 3-phosphate => Coenzyme A + LPA(i-13:0/0:0); catalyst: Glycerol-3-phosphate acyltransferase 1, mitochondrial (GPAM)
3. LPA(i-13:0/0:0) + Anteisopentacosanoyl-CoA => Coenzyme A + PA(i-13:0/a-25:0); catalyst: 1-acyl-sn-glycerol-3-phosphate acyltransferase epsilon (AGPAT5)
4. Cytidine triphosphate + PA(i-13:0/a-25:0) => CDP-DG(i-13:0/a-25:0) + Pyrophosphate; catalyst: Phosphatidate cytidylyltransferase 2 (CDS2); EC 2.7.7.41
5. CDP-DG(i-13:0/a-25:0) + Glycerol 3-phosphate => Cytidine monophosphate + PGP(i-13:0/a-25:0); catalyst: CDP-diacylglycerol--glycerol-3-phosphate 3-phosphatidyltransferase, mitochondrial (PGS1); EC 2.7.8.5
6. Water + PGP(i-13:0/a-25:0) => PG(i-13:0/a-25:0) + Phosphate; catalyst: Phosphatidylglycerophosphatase and protein-tyrosine phosphatase 1 (PTPMT1)
7. PG(i-13:0/a-25:0) + CDP-DG(a-21:0/i-18:0) => Cytidine monophosphate + CL(i-13:0/a-25:0/a-21:0/i-18:0); catalyst: Cardiolipin synthase (CRLS1)

Linked pathways
Glycolysis via Dihydroxyacetone phosphate

References
PMID 16678169, PMID 21173190, PMID 22409430, PMID 18238778, PMID 16460752, PMID 24549054, PMID 7772607, PMID 14702039, PMID 17974005